Glyoxylate Metabolism in an organism or community that the file does not name
Subsystem of SRR9220600.asm1 (Gibbons-Lab/2021_microbiome_course_data), a genome-scale metabolic model of an organism or community that the file does not name. It holds 6 reactions and 11 genes.
The model file names no subsystems; reactions are grouped by the subsystem or pathway that their identifiers have in BiGG, VMH, KEGG or MetaCyc, so a group may be only a fragment of its pathway.

- L 4 Hydroxyglutamate semialdehyde + H2O + NAD+ <-> L erythro 4 Hydroxyglutamate + 2 H+ + NADH in the cytosol. 4HGLSD (EC 1.2.1.88), encoded by k141_88_12.
- Dehydroglycine + H2O + H+ -> Glyoxylate + Ammonium in the cytosol. Dehydroglycine Hydratase, spontaneous (no gene).
- 2 Glyoxylate + H+ -> 2-Hydroxy-3-oxopropanoate + CO2 in the cytosol. Glyoxalate carboligase (EC 4.1.1.47), encoded by k141_68_577 or k141_92_36.
- Glyoxylate + H+ + NADH -> Glycolate + NAD+ in the cytosol. Glycolate dehydrogenase (NAD) (EC 1.1.1.26, 1.1.1.29, 1.1.1.79), encoded by k141_29_159 or k141_41_18 or k141_65_132 or (k141_30_19 and k141_30_20) or (k141_30_18 and k141_30_19 and k141_30_20).
- Glyoxylate + H+ + NADPH -> Glycolate + NADP+ in the cytosol. Glycolate dehydrogenase (NADP) (EC 1.1.1.79), encoded by k141_29_159 or k141_41_18.
- ATP + (R)-Glycerate -> 3-Phospho-D-glycerate + ADP + H+ in the cytosol. Glycerate kinase (EC 2.7.1.31), encoded by k141_65_131 or k141_92_42.

Genes: k141_88_12, k141_68_577, k141_92_36, k141_65_131, k141_92_42, k141_29_159, k141_41_18, k141_65_132, k141_30_19, k141_30_20, k141_30_18